One subsystem of EMBL GEMs Corynebacterium variabile DSM 44702, a genome-scale metabolic model of Corynebacterium variabile DSM 44702: 6 reactions and 3 genes.
The model file names no subsystems; reactions are grouped by the subsystem or pathway that their identifiers have in BiGG, VMH, KEGG or MetaCyc, so a group may be only a fragment of its pathway.

reaction | equation | compartment | EC | gene rule | PMID
Mevalonate kinase  atp | ATP + R Mevalonate => ADP + H+ + R 5 Phosphomevalonate | cytosol | 2.7.1.36 | WP_014009443.1 | -
Phosphomevalonate kinase | ATP + R 5 Phosphomevalonate => ADP + R 5 Diphosphomevalonate | cytosol | 2.7.4.2 | WP_041629876.1 | -
Diphosphomevalonate decarboxylase | ATP + R 5 Diphosphomevalonate => ADP + CO2 + Isopentenyl diphosphate + Phosphate | cytosol | 4.1.1.33 | WP_041629875.1 | -
Mevalonate kinase  ctp | CTP + R Mevalonate => CDP + H+ + R 5 Phosphomevalonate | cytosol | 2.7.1.36 | WP_014009443.1 | -
Mevalonate kinase  gtp | GTP + R Mevalonate => GDP + H+ + R 5 Phosphomevalonate | cytosol | 2.7.1.36 | WP_014009443.1 | -
Mevalonate kinase  utp | UTP + R Mevalonate => H+ + UDP + R 5 Phosphomevalonate | cytosol | 2.7.1.36 | WP_014009443.1 | -

Genes: WP_041629875.1, WP_014009443.1, WP_041629876.1

Subsystem: Sterol Biosynthesis